Cardiolipin Biosynthesis CL(i-12:0/i-20:0/i-12:0/a-21:0)[rac] (SMP0579614)

Organism: Bos taurus
Category: Metabolite Pathway / Metabolic
Propagated by homology from SMP0479055

Summary
Cardiolipin (CL) is an important component of the inner mitochondrial membrane where it constitutes about 20% of the total lipid composition. It is essential for the optimal function of numerous enzymes that are involved in mitochondrial energy metabolism (Wikipedia). Cardiolipin biosynthesis occurs mainly in the mitochondria, but there also exists an alternative synthesis route for CDP-diacylglycerol that takes place in the endoplasmic reticulum. This second route may supplement this pathway. All membrane-localized enzymes are coloured dark green in the image. First, dihydroxyacetone phosphate (or glycerone phosphate) from glycolysis is used by the cytosolic enzyme glycerol-3-phosphate dehydrogenase [NAD(+)] to synthesize sn-glycerol 3-phosphate. Second, the mitochondrial outer membrane enzyme glycerol-3-phosphate acyltransferase esterifies an acyl-group to the sn-1 position of sn-glycerol 3-phosphate to form 1-acyl-sn-glycerol 3-phosphate (lysophosphatidic acid or LPA). Third, the enzyme 1-acyl-sn-glycerol-3-phosphate acyltransferase converts LPA into phosphatidic acid (PA or 1,2-diacyl-sn-glycerol 3-phosphate) by esterifying an acyl-group to the sn-2 position of the glycerol backbone. PA is then transferred to the inner mitochondrial membrane to continue cardiolipin synthesis. Fourth, magnesium-dependent phosphatidate cytidylyltransferase catalyzes the conversion of PA into CDP-diacylglycerol. Fifth, CDP-diacylglycerol--glycerol-3-phosphate 3-phosphatidyltransferase synthesizes phosphatidylglycerophosphate (PGP). Sixth, phosphatidylglycerophosphatase and protein-tyrosine phosphatase dephosphorylates PGP to form phosphatidylglycerol (PG). Last, cardiolipin synthase catalyzes the synthesis of cardiolipin by transferring a phosphatidyl group from a second CDP-diacylglycerol to PG. It requires a divalent metal cation cofactor.

Reactions among these elements
1. Dihydroxyacetone phosphate + NADH => Glycerol 3-phosphate + NAD; enzyme: Glycerol-3-phosphate dehydrogenase [NAD(+)], cytoplasmic (GPD1)
2. Isododecanoyl-CoA + Glycerol 3-phosphate => Coenzyme A + LysoPA(i-12:0/0:0); enzyme: Glycerol-3-phosphate acyltransferase
3. LysoPA(i-12:0/0:0) + Isoeicosanoyl-CoA => PA(i-12:0/i-20:0) + Coenzyme A; enzyme: 1-Acyl-sn-glycerol-3-phosphate acyltransferase epsilon
4. Cytidine triphosphate + PA(i-12:0/i-20:0) => Pyrophosphate + CDP-DG(i-12:0/i-20:0); enzyme: Phosphatidate cytidylyltransferase 2
5. CDP-DG(i-12:0/i-20:0) + Glycerol 3-phosphate => PGP(i-12:0/i-20:0) + Cytidine monophosphate; enzyme: CDP-diacylglycerol--glycerol-3-phosphate 3-phosphatidyltransferase, mitochondrial

Proteins
Glycerol-3-phosphate dehydrogenase [NAD(+)], cytoplasmic (GPD1, Q5EA88); Glycerol-3-phosphate dehydrogenase [NAD(+)], cytoplasmic (GPD1, Q2HJE6); Phosphatidate cytidylyltransferase 2 (CDS2, A0JNC1); CDP-diacylglycerol--glycerol-3-phosphate 3-phosphatidyltransferase, mitochondrial (PGS1, Q2KJ28); Glycerol-3-phosphate acyltransferase; 1-Acyl-sn-glycerol-3-phosphate acyltransferase epsilon; Phosphatidylglycerophosphatase and protein-tyrosine phosphatase 1; Cardiolipin synthase

Genes in the diagram
GPAM, AGPAT4, PTPMT1, CRLS1

Metabolites
CDP-DG(i-12:0/a-21:0); CDP-DG(i-12:0/i-20:0); Coenzyme A; Cytidine monophosphate; Cytidine triphosphate; Dihydroxyacetone phosphate; Glycerol 3-phosphate; Hydrogen Ion; Isododecanoyl-CoA; Isoeicosanoyl-CoA; LysoPA(i-12:0/0:0); NAD; NADH; PA(i-12:0/i-20:0); PG(16:0/16:0); PGP(i-12:0/i-20:0); Phosphate; Pyrophosphate; Water

References
PMID 16305752, PMID 16276094, PMID 19393038